# Nucleotide excision repair - Acidovorax carolinensis P3
KEGG pathway acis03420
Organism: Acidovorax carolinensis P3 (Prokaryotes > Bacteria > Betaproteobacteria > Acidovorax)
Projected from a reference pathway through KEGG orthologs, so not all of it need apply to this organism.
Class: Genetic Information Processing > Replication and repair

Genes
* CBP35_10455: transcription-repair coupling factor [K03723; EC 5.6.2.4]
* CBP35_00460: excinuclease ABC subunit A [K03701]
* CBP35_02785: excinuclease ABC subunit A [K03701]
* CBP35_08795: excinuclease ABC subunit B [K03702]
* CBP35_10350: excinuclease ABC subunit C [K03703]
* CBP35_04320: DNA helicase II [K03657; EC 5.6.2.4]
* CBP35_08895: hypothetical protein [K03657; EC 5.6.2.4]
* CBP35_19530: hypothetical protein [K03657; EC 5.6.2.4]
* CBP35_04360: DNA polymerase I [K02335; EC 2.7.7.7]
* ligA (CBP35_09710): DNA ligase (NAD(+)) LigA [K01972; EC 6.5.1.2]
* CBP35_07685: ATP-dependent DNA helicase [K10844; EC 5.6.2.3]
